Subdoligranulum (TobyL98/RP2_gutFBA): Exchange/demand reaction
Organism: Subdoligranulum variabile DSM 15176
131 reactions and 214 genes.

1. DM atp(c) (DM_atp_c_)
   Water + ATP -> proton + hydrogenphosphate + ADP  (cytosol)

2. DNA replication (dreplication)
   -> DNA replication  (cytosol)
   Genes: (411471.5.peg.1051 and 411471.5.peg.1052) or 411471.5.peg.1182 or 411471.5.peg.1295 or 411471.5.peg.1423 or (411471.5.peg.16 and 411471.5.peg.569 and 411471.5.peg.899 and 411471.5.peg.903) or 411471.5.peg.2452 or 411471.5.peg.2551 or (411471.5.peg.265 and 411471.5.peg.267 and 411471.5.peg.271 and 411471.5.peg.272 and 411471.5.peg.5820 and 411471.5.peg.5821 and 411471.5.peg.5825 and 411471.5.peg.5827) or (411471.5.peg.2721 and 411471.5.peg.3743) or 411471.5.peg.3188 or 411471.5.peg.3287 or 411471.5.peg.3459 or 411471.5.peg.3769 or 411471.5.peg.3828 or 411471.5.peg.3862 or 411471.5.peg.3894 or 411471.5.peg.3916 or 411471.5.peg.3957 or 411471.5.peg.4136 or (411471.5.peg.4146 and 411471.5.peg.4147) or 411471.5.peg.4168 or (411471.5.peg.4224 and 411471.5.peg.4225) or 411471.5.peg.4368 or 411471.5.peg.4476 or 411471.5.peg.469 or 411471.5.peg.5012 or 411471.5.peg.5016 or 411471.5.peg.515 or 411471.5.peg.537 or 411471.5.peg.5761 or 411471.5.peg.601 or 411471.5.peg.662 or 411471.5.peg.688 or (411471.5.peg.973 and 411471.5.peg.974) or 411471.5.peg.995

3. Protein biosynthesis (pbiosynthesis)
   -> Protein biosynthesis  (cytosol)
   Genes: (411471.5.peg.1157 and 411471.5.peg.354) or (411471.5.peg.1180 and 411471.5.peg.372 and 411471.5.peg.373) or (411471.5.peg.1277 and 411471.5.peg.1278) or (411471.5.peg.1474 and 411471.5.peg.1476 and 411471.5.peg.1477 and 411471.5.peg.1479 and 411471.5.peg.1485 and 411471.5.peg.1487 and 411471.5.peg.1489 and 411471.5.peg.1490 and 411471.5.peg.1491 and 411471.5.peg.1492 and 411471.5.peg.1493 and 411471.5.peg.1494 and 411471.5.peg.1495 and 411471.5.peg.1496 and 411471.5.peg.1497 and 411471.5.peg.1498 and 411471.5.peg.1499 and 411471.5.peg.1500 and 411471.5.peg.1501 and 411471.5.peg.1502 and 411471.5.peg.1503 and 411471.5.peg.1504 and 411471.5.peg.1505) or 411471.5.peg.1478 or 411471.5.peg.1488 or (411471.5.peg.1596 and 411471.5.peg.1598) or 411471.5.peg.1653 or 411471.5.peg.1700 or (411471.5.peg.1719 and 411471.5.peg.3810 and 411471.5.peg.3812) or 411471.5.peg.1725 or 411471.5.peg.1856 or 411471.5.peg.2028 or (411471.5.peg.2431 and 411471.5.peg.2432) or 411471.5.peg.259 or 411471.5.peg.264 or (411471.5.peg.2657 and 411471.5.peg.2659 and 411471.5.peg.3675) or (411471.5.peg.2720 and 411471.5.peg.2722) or 411471.5.peg.2828 or (411471.5.peg.3166 and 411471.5.peg.3167 and 411471.5.peg.637 and 411471.5.peg.976) or (411471.5.peg.3396 and 411471.5.peg.3398) or (411471.5.peg.3458 and 411471.5.peg.3460) or 411471.5.peg.3558 or 411471.5.peg.3672 or 411471.5.peg.3725 or 411471.5.peg.3767 or 411471.5.peg.3793 or (411471.5.peg.3853 and 411471.5.peg.3854) or 411471.5.peg.3866 or (411471.5.peg.392 and 411471.5.peg.394) or 411471.5.peg.3966 or (411471.5.peg.4000 and 411471.5.peg.4001 and 411471.5.peg.4002 and 411471.5.peg.4006) or (411471.5.peg.4033 and 411471.5.peg.4035) or (411471.5.peg.4054 and 411471.5.peg.4055) or 411471.5.peg.4074 or 411471.5.peg.4111 or 411471.5.peg.4134 or 411471.5.peg.4149 or (411471.5.peg.420 and 411471.5.peg.424 and 411471.5.peg.425 and 411471.5.peg.426) or (411471.5.peg.4350 and 411471.5.peg.4351) or (411471.5.peg.4527 and 411471.5.peg.4529 and 411471.5.peg.4530 and 411471.5.peg.4532 and 411471.5.peg.4538 and 411471.5.peg.4540 and 411471.5.peg.4542 and 411471.5.peg.4543 and 411471.5.peg.4544 and 411471.5.peg.4545 and 411471.5.peg.4546 and 411471.5.peg.4547 and 411471.5.peg.4548 and 411471.5.peg.4549 and 411471.5.peg.4550 and 411471.5.peg.4551 and 411471.5.peg.4552 and 411471.5.peg.4553 and 411471.5.peg.4554 and 411471.5.peg.4555 and 411471.5.peg.4556 and 411471.5.peg.4557 and 411471.5.peg.4558) or 411471.5.peg.4531 or 411471.5.peg.4541 or 411471.5.peg.460 or (411471.5.peg.4650 and 411471.5.peg.4652) or 411471.5.peg.4710 or 411471.5.peg.4757 or 411471.5.peg.4776 or 411471.5.peg.4782 or 411471.5.peg.4913 or 411471.5.peg.5005 or (411471.5.peg.5022 and 411471.5.peg.5023 and 411471.5.peg.5029) or 411471.5.peg.5035 or 411471.5.peg.5412 or 411471.5.peg.5513 or 411471.5.peg.565 or (411471.5.peg.577 and 411471.5.peg.578 and 411471.5.peg.909 and 411471.5.peg.910 and 411471.5.peg.916) or 411471.5.peg.5828 or (411471.5.peg.618 and 411471.5.peg.620) or 411471.5.peg.664 or 411471.5.peg.706 or (411471.5.peg.756 and 411471.5.peg.759) or 411471.5.peg.892 or 411471.5.peg.922

4. RNA transcription (rtranscription)
   -> RNA transcription  (cytosol)
   Genes: 411471.5.peg.1475 or 411471.5.peg.2613 or 411471.5.peg.263 or 411471.5.peg.3352 or 411471.5.peg.357 or (411471.5.peg.3858 and 411471.5.peg.3859) or 411471.5.peg.3861 or 411471.5.peg.3974 or 411471.5.peg.3986 or 411471.5.peg.4071 or 411471.5.peg.440 or 411471.5.peg.452 or 411471.5.peg.4528 or 411471.5.peg.5013 or (411471.5.peg.570 and 411471.5.peg.900) or (411471.5.peg.572 and 411471.5.peg.573) or 411471.5.peg.5829

Boundary reactions, cytosol, leaves the system: 2-(Hydroxymethyl)phenol; Hydroquinone; cardiolipin (tetratetradecanoyl, n-C14:0); cardiolipin (tetrahexadecanoyl, n-C16:0); cardiolipin (tetraoctadecanoyl, n-C18:0); cardiolipin (14-methyl-pentadecanoyl, iso-C16); Produced biomass.

Boundary reactions, cytosol, both ways: 4,5-dihydroxy-2,3-pentanedione; 5,6-Dimethylbenzimidazole.

Boundary reactions, extracellular space, leaves the system: (S)-propane-1,2-diol; acetaldehyde; L-alanyl-L-aspartate; L-alanyl-L-glutamine; L-alanyl-L-glutamate; L-alanylglycine; L-alanyl-L-histidine; L-alanyl-L-leucine; L-alanyl-L-threonine; Arabinotriose; Arbutin; butyrate; Cob(II)alamin; Cadmium; carbon dioxide; ethanol; Glycyl-L-asparagine; Glycyl-L-aspartate; Gly-Cys; Glycyl-L-glutamine; Glycyl-L-glutamate; Glycylleucine; Glycyl-L-methionine; Glycylphenylalanine; Glycylproline; Glycyl-L-tyrosine; Hg2+; (R)-lactate; (S)-lactate; Maltohexaose; maltotriose; mannotriose (beta-1,4); D-Methionine; L-methionyl-L-alanine; L-methionine-R-sulfoxide; Ammonium; Nitrate; O2; Lead; Salicin; Stachyose; Succinate; Taurine; Urea.

Boundary reactions, extracellular space, both ways: meso-2,6-Diaminoheptanedioate; acetate; N-acetyl-D-glucosamine; Adenosylcobalamin; D-alanine; L-alanine; L-arabinose; L-asparagine; L-aspartate(1-); calcium(2+); Cob(I)alamin; cellobiose; L-cysteinylglycine; Chloride; Co2+; Cu2+; L-cysteine; 2-deoxy-D-ribose; Fe2+; Fe3+; Formate; D-Fructose; L-fucose; Fumarate; D-Galactose; D-glucose; L-glutamine; L-glutamate(1-); Glycine; Glycerol 3-phosphate; proton; Water; Hexadecanoate (n-C16:0); L-histidine; Hypoxanthine; L-isoleucine; potassium; Lactose; L-leucine; L-lysinium(1+); Maltose; D-Mannose; Melibiose; L-methionine; L-Methionine Sulfoxide; magnesium; Mn2+; Sodium; Nicotinate; NMN; octadecanoate (n-C18:0); L-phenylalanine; hydrogenphosphate; (R)-Pantothenate; L-proline; Putrescine; Pyridoxal; Raffinose; D-ribose; Riboflavin; L-Rhamnose; L-serine; sulfate; Spermidine; Sucrose; L-threonine; Thymidine; Trehalose; L-tryptophan; tetradecanoate (n-C14:0); L-tyrosine; uracil; L-valine; Zinc.

Genes: 411471.5.peg.1051, 411471.5.peg.1052, 411471.5.peg.1182, 411471.5.peg.1295, 411471.5.peg.1423, 411471.5.peg.16, 411471.5.peg.569, 411471.5.peg.899, 411471.5.peg.903, 411471.5.peg.2452, 411471.5.peg.2551, 411471.5.peg.265, 411471.5.peg.267, 411471.5.peg.271, 411471.5.peg.272, 411471.5.peg.5820, 411471.5.peg.5821, 411471.5.peg.5825, 411471.5.peg.5827, 411471.5.peg.2721, 411471.5.peg.3743, 411471.5.peg.3188, 411471.5.peg.3287, 411471.5.peg.3459, 411471.5.peg.3769, 411471.5.peg.3828, 411471.5.peg.3862, 411471.5.peg.3894, 411471.5.peg.3916, 411471.5.peg.3957, 411471.5.peg.4136, 411471.5.peg.4146, 411471.5.peg.4147, 411471.5.peg.4168, 411471.5.peg.4224, 411471.5.peg.4225, 411471.5.peg.4368, 411471.5.peg.4476, 411471.5.peg.469, 411471.5.peg.5012, 411471.5.peg.5016, 411471.5.peg.515, 411471.5.peg.537, 411471.5.peg.5761, 411471.5.peg.601, 411471.5.peg.662, 411471.5.peg.688, 411471.5.peg.973, 411471.5.peg.974, 411471.5.peg.995, 411471.5.peg.1157, 411471.5.peg.354, 411471.5.peg.1180, 411471.5.peg.372, 411471.5.peg.373, 411471.5.peg.1277, 411471.5.peg.1278, 411471.5.peg.1474, 411471.5.peg.1476, 411471.5.peg.1477, 411471.5.peg.1479, 411471.5.peg.1485, 411471.5.peg.1487, 411471.5.peg.1489, 411471.5.peg.1490, 411471.5.peg.1491, 411471.5.peg.1492, 411471.5.peg.1493, 411471.5.peg.1494, 411471.5.peg.1495, 411471.5.peg.1496, 411471.5.peg.1497, 411471.5.peg.1498, 411471.5.peg.1499, 411471.5.peg.1500, 411471.5.peg.1501, 411471.5.peg.1502, 411471.5.peg.1503, 411471.5.peg.1504, 411471.5.peg.1505, 411471.5.peg.1478, 411471.5.peg.1488, 411471.5.peg.1596, 411471.5.peg.1598, 411471.5.peg.1653, 411471.5.peg.1700, 411471.5.peg.1719, 411471.5.peg.3810, 411471.5.peg.3812, 411471.5.peg.1725, 411471.5.peg.1856, 411471.5.peg.2028, 411471.5.peg.2431, 411471.5.peg.2432, 411471.5.peg.259, 411471.5.peg.264, 411471.5.peg.2657, 411471.5.peg.2659, 411471.5.peg.3675, 411471.5.peg.2720, 411471.5.peg.2722, 411471.5.peg.2828, 411471.5.peg.3166, 411471.5.peg.3167, 411471.5.peg.637, 411471.5.peg.976, 411471.5.peg.3396, 411471.5.peg.3398, 411471.5.peg.3458, 411471.5.peg.3460, 411471.5.peg.3558, 411471.5.peg.3672, 411471.5.peg.3725, 411471.5.peg.3767, 411471.5.peg.3793, 411471.5.peg.3853, 411471.5.peg.3854, 411471.5.peg.3866, 411471.5.peg.392, 411471.5.peg.394, 411471.5.peg.3966, 411471.5.peg.4000, 411471.5.peg.4001, 411471.5.peg.4002, 411471.5.peg.4006, 411471.5.peg.4033, 411471.5.peg.4035, 411471.5.peg.4054, 411471.5.peg.4055, 411471.5.peg.4074, 411471.5.peg.4111, 411471.5.peg.4134, 411471.5.peg.4149, 411471.5.peg.420, 411471.5.peg.424, 411471.5.peg.425, 411471.5.peg.426, 411471.5.peg.4350, 411471.5.peg.4351, 411471.5.peg.4527, 411471.5.peg.4529, 411471.5.peg.4530, 411471.5.peg.4532, 411471.5.peg.4538, 411471.5.peg.4540, 411471.5.peg.4542, 411471.5.peg.4543, 411471.5.peg.4544, 411471.5.peg.4545, 411471.5.peg.4546, 411471.5.peg.4547, 411471.5.peg.4548, 411471.5.peg.4549, 411471.5.peg.4550, 411471.5.peg.4551, 411471.5.peg.4552, 411471.5.peg.4553, 411471.5.peg.4554, 411471.5.peg.4555, 411471.5.peg.4556, 411471.5.peg.4557, 411471.5.peg.4558, 411471.5.peg.4531, 411471.5.peg.4541, 411471.5.peg.460, 411471.5.peg.4650, 411471.5.peg.4652, 411471.5.peg.4710, 411471.5.peg.4757, 411471.5.peg.4776, 411471.5.peg.4782, 411471.5.peg.4913, 411471.5.peg.5005, 411471.5.peg.5022, 411471.5.peg.5023, 411471.5.peg.5029, 411471.5.peg.5035, 411471.5.peg.5412, 411471.5.peg.5513, 411471.5.peg.565, 411471.5.peg.577, 411471.5.peg.578, 411471.5.peg.909, 411471.5.peg.910, 411471.5.peg.916, 411471.5.peg.5828, 411471.5.peg.618, 411471.5.peg.620, 411471.5.peg.664, 411471.5.peg.706, 411471.5.peg.756, 411471.5.peg.759, 411471.5.peg.892, 411471.5.peg.922, 411471.5.peg.1475, 411471.5.peg.2613, 411471.5.peg.263, 411471.5.peg.3352, 411471.5.peg.357, 411471.5.peg.3858, 411471.5.peg.3859, 411471.5.peg.3861, 411471.5.peg.3974, 411471.5.peg.3986, 411471.5.peg.4071, 411471.5.peg.440, 411471.5.peg.452, 411471.5.peg.4528, 411471.5.peg.5013, 411471.5.peg.570, 411471.5.peg.900, 411471.5.peg.572, 411471.5.peg.573, 411471.5.peg.5829